One subsystem of 2872_or_mb1_mdr_rdr_dp_mb2_lib_bz_fix (JorgeAEP/JorgeEspejel_MasterThesis), a genome-scale metabolic model of an organism or community that the file does not name: 4 reactions and 2 genes.
The model file names no subsystems; reactions are grouped by the subsystem or pathway that their identifiers have in BiGG, VMH, KEGG or MetaCyc, so a group may be only a fragment of its pathway.

1. CAt6
   Calcium [cytosol] + Sodium [extracellular space] <-> Calcium [extracellular space] + Sodium [cytosol]

2. 2-dehydro-3-deoxy-D-gluconate transport via proton symport, reversible
   2-Dehydro-3-deoxy-D-gluconate [extracellular space] + H+ [extracellular space] -> 2-Dehydro-3-deoxy-D-gluconate [cytosol] + H+ [cytosol]

3. NAt6
   H+ [extracellular space] + Sodium [extracellular space] -> H+ [cytosol] + Sodium [cytosol]
   Genes: JOKHFD_04061

4. Major Facilitator(MFS) TCDB:2.A.18.6.3
   L-Aspartate [extracellular space] + Sodium [extracellular space] -> L-Aspartate [cytosol] + Sodium [cytosol]
   Genes: JOKHFD_03144

Subsystem: Secondary transporters